Pathway: Monobactam biosynthesis - Francisella philomiragia O#319-067
KEGG pathway fpx00261
Organism: Francisella philomiragia O#319-067 (Prokaryotes > Bacteria > other Gammaproteobacteria > Francisella)
The steps and any description are KEGG's general ones. This genome's genes are matched to them by orthology.
Class: Metabolism > Biosynthesis of other secondary metabolites

[Reactions]
* L-Aspartate => 4-Phospho-L-aspartate. ATP + L-Aspartate <=> ADP + 4-Phospho-L-aspartate (R00480, EC 2.7.2.4). Catalysed by aspartate kinase: KU46_401, KU46_458; bifunctional aspartokinase / homoserine dehydrogenase 1: KU46_1064.
* Pyruvate + L-Aspartate 4-semialdehyde => (2S,4S)-4-Hydroxy-2,3,4,5-tetrahydrodipicolinate. L-Aspartate 4-semialdehyde + Pyruvate <=> (2S,4S)-4-Hydroxy-2,3,4,5-tetrahydrodipicolinate + H2O (R10147, EC 4.3.3.7). Catalysed by 4-hydroxy-tetrahydrodipicolinate synthase: dapA (KU46_456).
* (2S,4S)-4-Hydroxy-2,3,4,5-tetrahydrodipicolinate => 2,3,4,5-Tetrahydrodipicolinate. 2,3,4,5-Tetrahydrodipicolinate + NAD+ + H2O <=> (2S,4S)-4-Hydroxy-2,3,4,5-tetrahydrodipicolinate + NADH + H+ (R04198, EC 1.17.1.8). Catalysed by 4-hydroxy-tetrahydrodipicolinate reductase: KU46_457.
* (2S,4S)-4-Hydroxy-2,3,4,5-tetrahydrodipicolinate => 2,3,4,5-Tetrahydrodipicolinate. 2,3,4,5-Tetrahydrodipicolinate + NADP+ + H2O <=> (2S,4S)-4-Hydroxy-2,3,4,5-tetrahydrodipicolinate + NADPH + H+ (R04199, EC 1.17.1.8). Catalysed by 4-hydroxy-tetrahydrodipicolinate reductase: KU46_457.

[Other genes on the map]
* asd (KU46_1063): aspartate-semialdehyde dehydrogenase [K00133; EC 1.2.1.11]
